Cardiolipin Biosynthesis CL(18:2(9Z,12Z)/18:0/22:6(4Z,7Z,10Z,13Z,16Z,19Z)/14:0) (SMP0657265)

Organism: Rattus norvegicus
Category: Metabolite Pathway / Metabolic
Propagated by homology from SMP0217364

Description:
Cardiolipin (CL) is an important component of the inner mitochondrial membrane where it constitutes about 20% of the total lipid composition. It is essential for the optimal function of numerous enzymes that are involved in mitochondrial energy metabolism (Wikipedia). Cardiolipin biosynthesis occurs mainly in the mitochondria, but there also exists an alternative synthesis route for CDP-diacylglycerol that takes place in the endoplasmic reticulum. This second route may supplement this pathway. All membrane-localized enzymes are coloured dark green in the image. First, dihydroxyacetone phosphate (or glycerone phosphate) from glycolysis is used by the cytosolic enzyme glycerol-3-phosphate dehydrogenase [NAD(+)] to synthesize sn-glycerol 3-phosphate. Second, the mitochondrial outer membrane enzyme glycerol-3-phosphate acyltransferase esterifies an acyl-group to the sn-1 position of sn-glycerol 3-phosphate to form 1-acyl-sn-glycerol 3-phosphate (lysophosphatidic acid or LPA). Third, the enzyme 1-acyl-sn-glycerol-3-phosphate acyltransferase converts LPA into phosphatidic acid (PA or 1,2-diacyl-sn-glycerol 3-phosphate) by esterifying an acyl-group to the sn-2 position of the glycerol backbone. PA is then transferred to the inner mitochondrial membrane to continue cardiolipin synthesis. Fourth, magnesium-dependent phosphatidate cytidylyltransferase catalyzes the conversion of PA into CDP-diacylglycerol. Fifth, CDP-diacylglycerol--glycerol-3-phosphate 3-phosphatidyltransferase synthesizes phosphatidylglycerophosphate (PGP). Sixth, phosphatidylglycerophosphatase and protein-tyrosine phosphatase dephosphorylates PGP to form phosphatidylglycerol (PG). Last, cardiolipin synthase catalyzes the synthesis of cardiolipin by transferring a phosphatidyl group from a second CDP-diacylglycerol to PG. It requires a divalent metal cation cofactor.

References:
PMID 15057822, PMID 22673903, PMID 15489334, PMID 15632090